# De Novo Triacylglycerol Biosynthesis TG(a-25:0/i-17:0/17:0) (SMP0147148)

Organism: Mus musculus
Category: Metabolite Pathway / Metabolic

## Summary
A triglyceride (TG, triacylglycerol, TAG, or triacylglyceride) is an ester derived from glycerol and three fatty acids. Triglycerides are the main constituents of body fat in humans and other animals, as well as vegetable fat. They are also present in the blood to enable the bidirectional transference of adipose fat and blood glucose from the liver, and are a major component of human skin oils. (Wikipedia) De novo biosynthesis of triglycerides is also known as the phosphatidic acid pathway, and it is mainly associated with the liver and adipose tissue. All membrane-localized enzymes are coloured dark green in the image. First, dihydroxyacetone phosphate (or glycerone phosphate) from glycolysis is used by the cytosolic enzyme glycerol-3-phosphate dehydrogenase [NAD(+)] to synthesize sn-glycerol 3-phosphate. Second, the mitochondrial outer membrane enzyme glycerol-3-phosphate acyltransferase esterifies an acyl-group to the sn-1 position of sn-glycerol 3-phosphate to form 1-acyl-sn-glycerol 3-phosphate (lysophosphatidic acid or LPA). The next three steps are localized to the endoplasmic reticulum membrane. The enzyme 1-acyl-sn-glycerol-3-phosphate acyltransferase converts LPA into phosphatidic acid (1,2-diacyl-sn-glycerol 3-phosphate) by esterifying an acyl-group to the sn-2 position of the glycerol backbone. Next, magnesium-dependent phosphatidate phosphatase catalyzes the conversion of phosphatidic acid into diacylglycerol. Last, the enzyme diacylglycerol O-acyltransferase synthesizes triacylglycerol from diacylglycerol and a fatty acyl-CoA.

## Proteins
Glycerol-3-phosphate dehydrogenase [NAD(+)], cytoplasmic (Gpd1, P13707)

## Metabolites
Anteisopentacosanoyl-CoA; Coenzyme A; DG(a-25:0/i-17:0/0:0); Dihydroxyacetone phosphate; Glycerol 3-phosphate; Heptadecanoyl-CoA; Hydrogen Ion; Isoheptadecanoyl-CoA; LysoPA(a-25:0/0:0); NAD; NADH; PA(a-25:0/i-17:0); Phosphate; TG(a-25:0/i-17:0/17:0); Water

## Reactions among these elements
1. Dihydroxyacetone phosphate + NADH => Glycerol 3-phosphate + NAD; catalyst: Glycerol-3-phosphate dehydrogenase [NAD(+)], cytoplasmic (Gpd1)
2. Anteisopentacosanoyl-CoA + Glycerol 3-phosphate => Coenzyme A + LysoPA(a-25:0/0:0); catalyst: Glycerol-3-phosphate acyltransferase (Gpam)
3. LysoPA(a-25:0/0:0) + Isoheptadecanoyl-CoA => Coenzyme A + PA(a-25:0/i-17:0); catalyst: 1-Acyl-sn-glycerol-3-phosphate acyltransferase (Agpat2)
4. PA(a-25:0/i-17:0) + Water => DG(a-25:0/i-17:0/0:0) + Phosphate; catalyst: Phosphatidate phosphatase (Lpin1)
5. DG(a-25:0/i-17:0/0:0) + Heptadecanoyl-CoA => TG(a-25:0/i-17:0/17:0) + Coenzyme A; catalyst: Diacylglycerol O-acyltransferase

## References
PMID 3027100, PMID 3755721, PMID 3015943, PMID 1721057, PMID 16682971, PMID 16141072, PMID 9299423, PMID 14656967, PMID 15367102, PMID 11792863, PMID 11138012, PMID 9789033